One subsystem of . (ModelSEED/MicrobiomeNotebooks), a genome-scale metabolic model of an organism or community that the file does not name: 15 reactions and 27 genes.
The model file names no subsystems; reactions are grouped by the subsystem or pathway that their identifiers have in BiGG, VMH, KEGG or MetaCyc, so a group may be only a fragment of its pathway.

- NAD + Phosphate + Glyceraldehyde3-phosphate ⇌ NADH + H+ + 1,3-Bisphospho-D-glycerate in the cytosol. D-Glyceraldehyde-3-phosphate:NAD+ oxidoreductase(phosphorylating) (EC 1.2.1.12, 1.2.1.59), encoded by OLPOLE_04325.
- ATP + 3-Phosphoglycerate ⇌ ADP + 1,3-Bisphospho-D-glycerate in the cytosol. ATP:3-phospho-D-glycerate 1-phosphotransferase (EC 2.7.2.3), encoded by OLPOLE_18115.
- Oxaloacetate + GTP → CO2 + GDP + Phosphoenolpyruvate in the cytosol. GTP:oxaloacetate carboxy-lyase (adding GTP;phosphoenolpyruvate-forming) (EC 4.1.1.32), encoded by OLPOLE_17235.
- ADP + Phosphoenolpyruvate + H+ → ATP + Pyruvate in the cytosol. ATP:pyruvate 2-O-phosphotransferase (EC 2.7.1.40), encoded by OLPOLE_12100.
- NAD + L-Lactate ⇌ NADH + Pyruvate + H+ in the cytosol. (S)-Lactate:NAD+ oxidoreductase (EC 1.1.1.27), encoded by OLPOLE_19480 or OLPOLE_20495.
- Pyruvate + TPP + H+ → CO2 + 2-Hydroxyethyl-ThPP in the cytosol. pyruvate:thiamin diphosphate acetaldehydetransferase (decarboxylating) (EC 1.2.4.1, 2.2.1.6, 4.1.1.1), encoded by OLPOLE_11275 or OLPOLE_11270 or OLPOLE_12520.
- 2-Phospho-D-glycerate ⇌ H2O + Phosphoenolpyruvate in the cytosol. 2-phospho-D-glycerate hydro-lyase (phosphoenolpyruvate-forming) (EC 4.2.1.11), encoded by OLPOLE_08510 or OLPOLE_10990.
- Glyceraldehyde3-phosphate ⇌ Glycerone-phosphate in the cytosol. D-glyceraldehyde-3-phosphate aldose-ketose-isomerase (EC 5.3.1.1), encoded by OLPOLE_02670 or OLPOLE_18120.
- 2-Phospho-D-glycerate ⇌ 3-Phosphoglycerate in the cytosol. 2-Phospho-D-glycerate 2,3-phosphomutase (EC 5.4.2.1, 5.4.2.11, 5.4.2.12), encoded by OLPOLE_18125.
- NAD + Ethanol ⇌ NADH + H+ + Acetaldehyde in the cytosol. Ethanol:NAD+ oxidoreductase (EC 1.1.1.1, 1.1.1.71), encoded by OLPOLE_03190 or OLPOLE_03725 or OLPOLE_04035 or OLPOLE_04040 or OLPOLE_06015 or OLPOLE_11885.
- H2O + NAD + Acetaldehyde → NADH + Acetate + 2 H+ in the cytosol. Acetaldehyde:NAD+ oxidoreductase (EC 1.2.1.3, 1.2.1.5), encoded by OLPOLE_09965.
- D-glucose-6-phosphate → Glucose-1-phosphate in the cytosol. alpha-D-Glucose 1-phosphate 1,6-phosphomutase (EC 5.4.2.2, 5.4.2.5), encoded by OLPOLE_08425 or OLPOLE_09160.
- D-Glucose ⇌ beta-D-Glucose in the cytosol. D-glucose 1-epimerase (EC 5.1.3.3), encoded by OLPOLE_13225 or OLPOLE_18145.
- ATP + ALPHA-D-GLUCOSE ⇌ ADP + H+ + 6-O-phosphonato-alpha-D-glucopyranose in the cytosol. ATP:alpha-D-glucose 6-phosphotransferase (EC 2.7.1.1, 2.7.1.2), encoded by OLPOLE_11095 or OLPOLE_15595.
- 6-O-phosphonato-alpha-D-glucopyranose → Glucose-1-phosphate in the cytosol. phosphoglucose mutase (EC 5.4.2.2), encoded by OLPOLE_08425 or OLPOLE_09160.

Subsystem: Glycolysis / Gluconeogenesis